Glycolysis/gluconeogenesis in Citrobacter sp A1
Subsystem of AGORA2 Citrobacter sp A1, a genome-scale metabolic model of Citrobacter sp A1, version 2.01. It holds 34 reactions and 40 genes.

1. 6-phospho-beta-glucosidase, EC 3.2.1.86
   H2O + Salicin 6-phosphate => 2-(Hydroxymethyl)phenol + D-Glucose 6-phosphate  (cytosol)
   Genes: WYG_RS16615 or WYG_RS23215

2. alpha-D-Glucose 6-phosphate ketol-isomerase, EC 5.3.1.9
   D-Glucose 6-phosphate <=> beta-D-glucose 6-phosphate  (cytosol)
   Genes: WYG_RS03270

3. beta-D-Glucose 6-phosphate ketol-isomerase, EC 5.3.1.9
   beta-D-glucose 6-phosphate <=> D-Fructose 6-phosphate  (cytosol)
   Genes: WYG_RS03270

4. Phosphofructokinase, EC 2.7.1.11
   ATP + D-Fructose 6-phosphate => ADP + D-Fructose 1,6-bisphosphate + H+  (cytosol)
   Genes: WYG_RS05280 or WYG_RS08320

5. Fructose-Bisphosphate Aldolase, EC 4.1.2.13
   D-Fructose 1,6-bisphosphate <=> Dihydroxyacetone phosphate + Glyceraldehyde 3-phosphate  (cytosol)
   Genes: WYG_RS16750 or WYG_RS01890

6. Triose-Phosphate Isomerase, EC 5.3.1.1
   Dihydroxyacetone phosphate <=> Glyceraldehyde 3-phosphate  (cytosol)
   Genes: WYG_RS08295

7. Glyceraldehyde-3-Phosphate Dehydrogenase, EC 1.2.1.12, 1.2.1.59
   Glyceraldehyde 3-phosphate + NAD+ + phosphate <=> 3-Phospho-D-glyceroyl phosphate + H+ + NADH  (cytosol)
   Genes: WYG_RS19740 or WYG_RS04895 or WYG_RS11875

8. Acylphosphatase, EC 3.6.1.7
   3-Phospho-D-glyceroyl phosphate + H2O => 3-Phospho-D-glycerate + H+ + phosphate  (cytosol)
   Genes: WYG_RS20865

9. Phosphoglycerate Kinase, EC 2.7.2.3
   3-Phospho-D-glycerate + ATP <=> 3-Phospho-D-glyceroyl phosphate + ADP  (cytosol)
   Genes: WYG_RS16755

10. Phosphoglycerate Mutase, EC 5.4.2.1, 5.4.2.11, 5.4.2.12
   D-Glycerate 2-phosphate <=> 3-Phospho-D-glycerate  (cytosol)
   Genes: (WYG_RS21800 or WYG_RS13040) or WYG_RS14435

11. Fructose-Bisphosphatase, EC 3.1.3.11
   D-Fructose 1,6-bisphosphate + H2O => D-Fructose 6-phosphate + phosphate  (cytosol)
   Genes: WYG_RS08275 or WYG_RS09250

12. Glucose-6-Phosphate Isomerase, EC 5.3.1.9
   D-Glucose 6-phosphate <=> D-Fructose 6-phosphate  (cytosol)
   Genes: WYG_RS03270

13. phosphoglucomutase, EC 5.4.2.2
   beta D-Glucose 1-phosphate <=> beta-D-glucose 6-phosphate  (cytosol)
   Genes: WYG_RS11645

14. Phosphoglucomutase, EC 5.4.2.2, 5.4.2.5, 5.4.2.8
   D-Glucose 1-phosphate <=> D-Glucose 6-phosphate  (cytosol)
   Genes: WYG_RS22110

15. Salicin 6 phosphate glucohydrolase, EC 3.2.1.86
   H2O + Salicin 6-phosphate => 2-(Hydroxymethyl)phenol + beta-D-glucose 6-phosphate  (cytosol)
   Genes: WYG_RS10265 or (WYG_RS16615 or WYG_RS23215)

16. Arbutin 6-phosphate glucohydrolase, EC 3.2.1.86
   Arbutin 6-phosphate + H2O => D-Glucose 6-phosphate + Hydroquinone  (cytosol)
   Genes: WYG_RS23215 or WYG_RS16615

17. Arbutin 6-phosphate glucohydrolase, EC 3.2.1.86
   Arbutin 6-phosphate + H2O => beta-D-glucose 6-phosphate + Hydroquinone  (cytosol)
   Genes: WYG_RS10265 or (WYG_RS16615 or WYG_RS23215)

18. Acetyl Coenzyme A Synthetase, EC 6.2.1.1
   Acetate + ATP + CoA => Acetyl-CoA + AMP + Diphosphate  (cytosol)
   Genes: WYG_RS03515

19. pyruvate dehydrogenase (dihydrolipoamide) reversible, EC 2.3.1.12
   S-Acetyldihydrolipoamide + CoA <=> Acetyl-CoA + dihydrolipoamide  (cytosol)
   Genes: WYG_RS13620

20. pyruvate dehydrogenase (dihydrolipoamide dehydrogenase), EC 1.8.1.4
   dihydrolipoamide + NAD+ => H+ + lipoamide + NADH  (cytosol)
   Genes: WYG_RS13625 or WYG_RS13625 or WYG_RS22725

21. alcohol dehydrogenase (ethanol), EC 1.1.1.1, 1.1.1.71
   Ethanol + NAD+ <=> Acetaldehyde + H+ + NADH  (cytosol)
   Genes: WYG_RS14540 or WYG_RS11025 or WYG_RS11735 or WYG_RS09465

22. Thiamin diphosphate carboxylase
   Acetaldehyde + Thiamine diphosphate <=> Hydroxy ethyl Thiamin diphosphate  (cytosol)
   Genes: WYG_RS08690

23. 6-phospho-beta-glucosidase, EC 3.2.1.86
   6-Phospho-beta-D-glucosyl-(1,4)-D-glucose + H2O => D-Glucose 6-phosphate + D-glucose  (cytosol)
   Genes: WYG_RS16615 or WYG_RS23215

24. aldose 1-epimerase (glucose), reversible, EC 5.1.3.3
   beta D-glucose <=> D-glucose  (cytosol)
   Genes: WYG_RS21795

25. Hexokinase (D-Glucose:ATP), EC 2.7.1.1, 2.7.1.2
   ATP + D-glucose => ADP + D-Glucose 6-phosphate + H+  (cytosol)
   Genes: WYG_RS08700

26. Enolase, EC 4.2.1.11
   D-Glycerate 2-phosphate <=> H2O + Phosphoenolpyruvate  (cytosol)
   Genes: WYG_RS09910

27. Pyruvate Kinase, EC 2.7.1.40
   ADP + H+ + Phosphoenolpyruvate => ATP + Pyruvate  (cytosol)
   Genes: WYG_RS05085 or WYG_RS06135

28. L-Lactate Dehydrogenase, EC 1.1.1.27
   L-lactate + NAD+ <=> H+ + NADH + Pyruvate  (cytosol)
   Genes: WYG_RS14475

29. phosphoenolpyruvate synthase, EC 2.7.9.2
   ATP + H2O + Pyruvate => AMP + 2 H+ + Phosphoenolpyruvate + phosphate  (cytosol)
   Genes: WYG_RS05165

30. fructose-1-phosphate kinase, EC 2.7.1.56
   ATP + D-Fructose 1-phosphate => ADP + D-Fructose 1,6-bisphosphate + H+  (cytosol)
   Genes: unknown gene and WYG_RS06660

31. Glucose-1-phosphatase, irreversible
   D-Glucose 1-phosphate + H2O => D-glucose + phosphate  (cytosol)
   Genes: WYG_RS20685

32. glucose-1-phosphate adenylyltransferase, EC 2.7.7.27
   ATP + D-Glucose 1-phosphate + H+ => ADP alpha-D-glucoside(2-) + Diphosphate  (cytosol)
   Genes: WYG_RS15220 and unknown gene

33. ATPD-glucose 6-phosphotransferase, EC 2.7.1.1
   ATP + beta D-glucose => ADP + beta-D-glucose 6-phosphate + H+  (cytosol)
   Genes: WYG_RS08700

34. Phosphofructokinase, EC 2.7.1.11
   ATP + D-Tagatose 6-phosphate => ADP + H+ + D-Tagatose 1,6-biphosphate  (cytosol)
   Genes: (WYG_RS06660 and unknown gene) or WYG_RS08320

Genes: WYG_RS16615, WYG_RS23215, WYG_RS10265, WYG_RS03515, WYG_RS20865, WYG_RS14540, WYG_RS11025, WYG_RS11735, WYG_RS09465, WYG_RS09910, WYG_RS16750, WYG_RS01890, WYG_RS08275, WYG_RS09250, WYG_RS06660, WYG_RS20685, WYG_RS03270, WYG_RS21795, WYG_RS19740, WYG_RS04895, WYG_RS11875, WYG_RS15220, WYG_RS08700, WYG_RS14475, WYG_RS13620, WYG_RS13625, WYG_RS22725, WYG_RS05280, WYG_RS08320, WYG_RS16755, WYG_RS21800, WYG_RS13040, WYG_RS14435, WYG_RS22110, WYG_RS11645, WYG_RS05165, WYG_RS05085, WYG_RS06135, WYG_RS08690, WYG_RS08295